Path2Models BMID000000142460: Fructose and mannose metabolism
Organism: Mycobacterium canettii CIPT 140060008
10 reactions and 10 genes.
The model assigns no subsystems; reactions are grouped by the KEGG pathway of their KEGG reaction, so a group may be only a fragment of its pathway. Arrows are two-way because the pipeline did not curate directions.

1. D-fructose-1,6-bisphosphate D-glyceraldehyde-3-phosphate-lyase (glycerone-phosphate-forming), EC 4.1.2.13
   D-fructofuranose 1,6-bisphosphate(4-) <=> D-glyceraldehyde 3-phosphate + glycerone phosphate  (intracellular)
   Genes: BN44_10404

2. D-glyceraldehyde-3-phosphate aldose-ketose-isomerase, EC 5.3.1.1
   glycerone phosphate <=> D-glyceraldehyde 3-phosphate  (intracellular)
   Genes: BN44_11614

3. D-Fructose 1-phosphate D-glyceraldehyde-3-phosphate-lyase, EC 4.1.2.13
   D-glyceraldehyde + glycerone phosphate <=> D-fructofuranose 1-phosphate(2-)  (intracellular)
   Genes: BN44_10404

4. L-Fuculose-1-phosphate lactaldehyde-lyase, EC 4.1.2.17
   (S)-lactaldehyde + glycerone phosphate <=> L-fuculose 1-phosphate(2-)  (intracellular)
   Genes: BN44_10805

5. ATP:D-fructose-6-phosphate 1-phosphotransferase, EC 2.7.1.11
   H(+) + D-fructofuranose 1,6-bisphosphate(4-) + ADP <=> ATP + beta-D-fructofuranose 6-phosphate(2-)  (intracellular)
   Genes: BN44_40319 or BN44_60498 or BN44_11223

6. D-Fructose-1,6-bisphosphate 1-phosphohydrolase, EC 3.1.3.11
   H2O + D-fructofuranose 1,6-bisphosphate(4-) <=> beta-D-fructofuranose 6-phosphate(2-) + phosphate  (intracellular)
   Genes: BN44_11223 or BN44_40319 or BN44_60498

7. D-mannose-6-phosphate aldose-ketose-isomerase, EC 5.3.1.8
   beta-D-fructofuranose 6-phosphate(2-) <=> D-mannopyranose 6-phosphate(2-)  (intracellular)
   Genes: BN44_70039

8. diphosphate:D-fructose-6-phosphate 1-phosphotransferase, EC 2.7.1.90
   H(+) + D-fructofuranose 1,6-bisphosphate(4-) + phosphate <=> diphosphate(3-) + beta-D-fructofuranose 6-phosphate(2-)  (intracellular)
   Genes: BN44_11223 or BN44_40319 or BN44_60498

9. GDP-L-fucose:NADP+ 4-oxidoreductase (3,5-epimerizing), EC 1.1.1.271
   H(+) + GDP-4-dehydro-6-deoxy-alpha-D-mannose(2-) + NADPH <=> GDP-beta-L-fucose(2-) + NADP(+)  (intracellular)
   Genes: BN44_20075

10. GDP-mannose 4,6-hydro-lyase (GDP-4-dehydro-6-deoxy-D-mannose-forming), EC 4.2.1.47
   H2O + GDP-4-dehydro-6-deoxy-alpha-D-mannose(2-) <=> GDP-alpha-D-mannose  (intracellular)
   Genes: BN44_10135 or BN44_20074

Genes: BN44_10404, BN44_11614, BN44_40319, BN44_60498, BN44_11223, BN44_70039, BN44_20075, BN44_10135, BN44_20074, BN44_10805